# Cardiolipin Biosynthesis CL(a-13:0/i-21:0/i-16:0/a-17:0)[rac] (SMP0529236)

Organism: Mus musculus
Category: Metabolite Pathway / Metabolic

## Summary
Cardiolipin (CL) is an important component of the inner mitochondrial membrane where it constitutes about 20% of the total lipid composition. It is essential for the optimal function of numerous enzymes that are involved in mitochondrial energy metabolism (Wikipedia). Cardiolipin biosynthesis occurs mainly in the mitochondria, but there also exists an alternative synthesis route for CDP-diacylglycerol that takes place in the endoplasmic reticulum. This second route may supplement this pathway. All membrane-localized enzymes are coloured dark green in the image. First, dihydroxyacetone phosphate (or glycerone phosphate) from glycolysis is used by the cytosolic enzyme glycerol-3-phosphate dehydrogenase [NAD(+)] to synthesize sn-glycerol 3-phosphate. Second, the mitochondrial outer membrane enzyme glycerol-3-phosphate acyltransferase esterifies an acyl-group to the sn-1 position of sn-glycerol 3-phosphate to form 1-acyl-sn-glycerol 3-phosphate (lysophosphatidic acid or LPA). Third, the enzyme 1-acyl-sn-glycerol-3-phosphate acyltransferase converts LPA into phosphatidic acid (PA or 1,2-diacyl-sn-glycerol 3-phosphate) by esterifying an acyl-group to the sn-2 position of the glycerol backbone. PA is then transferred to the inner mitochondrial membrane to continue cardiolipin synthesis. Fourth, magnesium-dependent phosphatidate cytidylyltransferase catalyzes the conversion of PA into CDP-diacylglycerol. Fifth, CDP-diacylglycerol--glycerol-3-phosphate 3-phosphatidyltransferase synthesizes phosphatidylglycerophosphate (PGP). Sixth, phosphatidylglycerophosphatase and protein-tyrosine phosphatase dephosphorylates PGP to form phosphatidylglycerol (PG). Last, cardiolipin synthase catalyzes the synthesis of cardiolipin by transferring a phosphatidyl group from a second CDP-diacylglycerol to PG. It requires a divalent metal cation cofactor.

## Reactions among these elements
1. Dihydroxyacetone phosphate + NADH => Glycerol 3-phosphate + NAD; enzyme: Glycerol-3-phosphate dehydrogenase [NAD(+)], cytoplasmic (Gpd1)
2. Anteisotridecanoyl-CoA + Glycerol 3-phosphate => Coenzyme A + LysoPA(a-13:0/0:0); enzyme: Glycerol-3-phosphate acyltransferase
3. LysoPA(a-13:0/0:0) + Isoheneicosanoyl-CoA => PA(a-13:0/i-21:0) + Coenzyme A; enzyme: 1-Acyl-sn-glycerol-3-phosphate acyltransferase epsilon
4. Cytidine triphosphate + PA(a-13:0/i-21:0) => Pyrophosphate + CDP-DG(a-13:0/i-21:0); enzyme: Phosphatidate cytidylyltransferase 2
5. CDP-DG(a-13:0/i-21:0) + Glycerol 3-phosphate => PGP(a-13:0/i-21:0) + Cytidine monophosphate; enzyme: CDP-diacylglycerol--glycerol-3-phosphate 3-phosphatidyltransferase, mitochondrial

## Proteins
Glycerol-3-phosphate dehydrogenase [NAD(+)], cytoplasmic (Gpd1, P13707); Glycerol-3-phosphate dehydrogenase [NAD(+)], cytoplasmic (Gpd1, Q5DTS5); 1-Acyl-sn-glycerol-3-phosphate acyltransferase epsilon (Agpat5, Q9D1E8); 1-acyl-sn-glycerol-3-phosphate acyltransferase epsilon (Agpat5, Q8CGN6); Phosphatidate cytidylyltransferase 2 (Cds2, Q99L43); Phosphatidate cytidylyltransferase 2 (Cds2, Q6NSU1); CDP-diacylglycerol--glycerol-3-phosphate 3-phosphatidyltransferase, mitochondrial (Pgs1, Q8BHF7); CDP-diacylglycerol--glycerol-3-phosphate 3-phosphatidyltransferase, mitochondrial (Pgs1, Q8R4R7); Phosphatidylglycerophosphatase and protein-tyrosine phosphatase 1 (Ptpmt1, Q66GT5); Phosphatidylglycerophosphatase and protein-tyrosine phosphatase 1 (Ptpmt1, Q9D622); Glycerol-3-phosphate acyltransferase; Cardiolipin synthase

## Genes in the diagram
Gpam, Crls1

## Metabolites
Anteisotridecanoyl-CoA; CDP-DG(a-13:0/i-21:0); CDP-DG(i-16:0/a-17:0); Coenzyme A; Cytidine monophosphate; Cytidine triphosphate; Dihydroxyacetone phosphate; Glycerol 3-phosphate; Hydrogen Ion; Isoheneicosanoyl-CoA; LysoPA(a-13:0/0:0); NAD; NADH; PA(a-13:0/i-21:0); PG(16:0/16:0); PGP(a-13:0/i-21:0); Phosphate; Pyrophosphate; Water

## References
PMID 3027100, PMID 3755721, PMID 3015943, PMID 1721057, PMID 16682971, PMID 16141072